Path2Models BMID000000141128: Biosynthesis of type II polyketide products
Organism: Pantoea sp. (strain At-9b)
1 reaction and 9 genes.
The model assigns no subsystems; reactions are grouped by the KEGG pathway of their KEGG reaction, so a group may be only a fragment of its pathway. Arrows are two-way because the pipeline did not curate directions.

reaction | equation | compartment | EC | gene rule | PMID
FMNH2:NAD+ oxidoreductase | 2 H(+) + NADH(2-) + flavin mononucleotide <-> FMNH2 + NAD(+) | intracellular | 1.5.1.-, 1.5.1.29, 1.5.1.39, 1.5.1.41, 1.5.1.42 | Pat9b_0192 or Pat9b_1355 or MetaCyc_GI0L_5678_MONOMER or MetaCyc_GI0L_5524_MONOMER or MetaCyc_GI0L_4109_MONOMER or MetaCyc_GI0L_4826_MONOMER or MetaCyc_GI0L_1739_MONOMER or MetaCyc_GI0L_3363_MONOMER or MetaCyc_GI0L_3564_MONOMER | -

Genes: Pat9b_0192, Pat9b_1355, MetaCyc_GI0L_5678_MONOMER, MetaCyc_GI0L_5524_MONOMER, MetaCyc_GI0L_4109_MONOMER, MetaCyc_GI0L_4826_MONOMER, MetaCyc_GI0L_1739_MONOMER, MetaCyc_GI0L_3363_MONOMER, MetaCyc_GI0L_3564_MONOMER